One subsystem of SRR9205911.asm1 (Gibbons-Lab/2021_microbiome_course_data), a genome-scale metabolic model of an organism or community that the file does not name: 3 reactions and 2 genes.
The model file names no subsystems; reactions are grouped by the subsystem or pathway that their identifiers have in BiGG, VMH, KEGG or MetaCyc, so a group may be only a fragment of its pathway.

- (S)-3-Methyl-2-oxopentanoate + L-Glutamate <=> 2-Oxoglutarate + L-Isoleucine in the cytosol. Branched-chain-amino-acid transaminase, encoded by k141_44_153.
- (S)-3-Methyl-2-oxopentanoate + CoA + 4 H+ + NAD+ => CO2 + 2-methylbutanoyl-CoA + NADH in the cytosol. OIVD2E, no gene assigned.
- 3-Methyl-2-oxobutanoate + CoA + Oxidized ferredoxin => CO2 + Reduced ferredoxin + H+ + Isobutyryl-CoA in the cytosol. VOR2bE, encoded by k141_55_155.

Genes: k141_44_153, k141_55_155

Subsystem: Stickland Reaction